A KEGG organism pathway
Organism: Heyndrickxia coagulans 36D1 (Prokaryotes > Bacteria > Bacilli > Heyndrickxia)
The steps and any description are KEGG's general ones. This genome's genes are matched to them by orthology.

Interactions and regulation (reference wiring, genes placed by orthology):
* beta-Lactam antibiotics inhibits Bcoa_2995 [mrcA], Bcoa_2201 [pbp2A] and Bcoa_2007 [abcA]/Bcoa_1348 [abcA].
* beta-Lactam antibiotics indirectly activates Bcoa_0349 [oppA] group (Bcoa_0349 [oppA], Bcoa_0348 [oppB], Bcoa_0347 [oppC], Bcoa_0346 [oppD], Bcoa_0345 [oppF]).
* Bcoa_0349 [oppA] group indirectly activates Bcoa_1731 [nagZ].

Genes:
* Bcoa_1731: glycoside hydrolase family 3 domain protein [K01207; EC 3.2.1.52]
* Bcoa_0349: ABC-type transporter, periplasmic subunit [K15580]
* Bcoa_0348: ABC-type transporter, integral membrane subunit [K15581]
* Bcoa_0347: ABC-type transporter, integral membrane subunit [K15582]
* Bcoa_0346: oligopeptide/dipeptide ABC transporter, ATPase subunit [K15583]
* Bcoa_0345: ABC transporter related protein [K10823]
* Bcoa_2007: ABC transporter related protein [K18104; EC 7.6.2.2]
* Bcoa_1348: ABC transporter related protein [K18104; EC 7.6.2.2]
* Bcoa_2995: penicillin-binding protein, 1A family [K05366; EC 2.4.99.28, 3.4.16.4]
* Bcoa_2201: penicillin-binding protein, 1A family [K12555; EC 2.4.99.28, 3.4.16.4]

This pathway is beta-Lactam resistance - Heyndrickxia coagulans 36D1.
KEGG pathway bag01501
Class: Human Diseases > Drug resistance: antimicrobial

The beta-lactam antibiotics are the most widely used group of antibiotics, which exert their effect by interfering with the structural crosslinking of peptidoglycans in bacterial cell walls. Over the past decades, a rapid increase in the number of beta-lactam-resistant clinical isolates is observed. Bacterial resistance to beta-lactam antibiotics can be achieved by any of the following strategies: producing inactivating enzymes called beta-lactamases, altering the beta-lactam targets of penicillin-binding proteins (PBPs), reducing transport of beta-lactams into the periplasmic space via changes in porins, and using the mechanisms for exclusion of beta-lactams by way of efflux pumps. Resistance may result from intrinsic properties of organisms, through gene mutations, and through plasmid- and transposon-specified genes.
